# Biotin metabolism - Listeria monocytogenes CLIP 80459 (serotype 4b)
KEGG pathway lmc00780
Organism: Listeria monocytogenes CLIP 80459 (serotype 4b) (Prokaryotes > Bacteria > Bacilli > Listeria)
Derived from the reference map by orthology, which does not show that the pathway is active here.
Class: Metabolism > Metabolism of cofactors and vitamins

Pimeloyl-ACP biosynthesis, BioC-BioH pathway, malonyl-ACP => pimeloyl-ACP (module M00572, partly present)
(1) Malonyl-[acyl-carrier protein] => Malonyl-[acp] methyl ester. Reaction R09543. No gene is listed for this step.
(2) Malonyl-[acp] methyl ester => 3-Ketoglutaryl-[acp] methyl ester. Malonyl-[acp] methyl ester + Malonyl-[acyl-carrier protein] <=> 3-Ketoglutaryl-[acp] methyl ester + CO2 + Acyl-carrier protein (R10115, EC 2.3.1.179). Catalysed by 3-oxoacyl-[acyl-carrier-protein] synthase II: Lm4b_02228.
(3) 3-Ketoglutaryl-[acp] methyl ester => 3-Hydroxyglutaryl-[acp] methyl ester. 3-Ketoglutaryl-[acp] methyl ester + NADPH + H+ <=> 3-Hydroxyglutaryl-[acp] methyl ester + NADP+ (R10116, EC 1.1.1.100). Catalysed by 3-oxoacyl-[acyl-carrier protein] reductase: Lm4b_01403, fabG (Lm4b_01823), Lm4b_02788.
(4) 3-Hydroxyglutaryl-[acp] methyl ester => Enoylglutaryl-[acp] methyl ester. 3-Hydroxyglutaryl-[acp] methyl ester <=> Enoylglutaryl-[acp] methyl ester + H2O (R10117, EC 4.2.1.59). Catalysed by 3-hydroxyacyl-[acyl-carrier-protein] dehydratase: Lm4b_02493.
(5) Enoylglutaryl-[acp] methyl ester => Glutaryl-[acp] methyl ester. Enoylglutaryl-[acp] methyl ester + NADPH + H+ <=> Glutaryl-[acp] methyl ester + NADP+ (R10118, EC 1.3.1.10). Catalysed by enoyl-[acyl-carrier protein] reductase I: Lm4b_00990.
(6) Glutaryl-[acp] methyl ester => 3-Ketopimeloyl-[acp] methyl ester. Glutaryl-[acp] methyl ester + Malonyl-[acyl-carrier protein] <=> 3-Ketopimeloyl-[acp] methyl ester + CO2 + Acyl-carrier protein (R10119, EC 2.3.1.179). Catalysed by 3-oxoacyl-[acyl-carrier-protein] synthase II: Lm4b_02228.
(7) 3-Ketopimeloyl-[acp] methyl ester => 3-Hydroxypimeloyl-[acp] methyl ester. 3-Ketopimeloyl-[acp] methyl ester + NADPH + H+ <=> 3-Hydroxypimeloyl-[acp] methyl ester + NADP+ (R10120, EC 1.1.1.100). Catalysed by 3-oxoacyl-[acyl-carrier protein] reductase: Lm4b_01403, fabG, Lm4b_02788.
(8) 3-Hydroxypimeloyl-[acp] methyl ester => Enoylpimeloyl-[acp] methyl ester. 3-Hydroxypimeloyl-[acp] methyl ester <=> Enoylpimeloyl-[acp] methyl ester + H2O (R10121, EC 4.2.1.59). Catalysed by 3-hydroxyacyl-[acyl-carrier-protein] dehydratase: Lm4b_02493.
(9) Enoylpimeloyl-[acp] methyl ester => Pimeloyl-[acyl-carrier protein] methyl ester. Enoylpimeloyl-[acp] methyl ester + NADPH + H+ <=> Pimeloyl-[acyl-carrier protein] methyl ester + NADP+ (R10122, EC 1.3.1.10). Catalysed by enoyl-[acyl-carrier protein] reductase I: Lm4b_00990.
(10) Pimeloyl-[acyl-carrier protein] methyl ester => Pimeloyl-[acyl-carrier protein]. Reaction R09725. No gene is listed for this step.

Further reactions
Biotin => Biotinyl-5'-AMP. ATP + Biotin <=> Diphosphate + Biotinyl-5'-AMP (R01074, EC 6.3.4.15). Catalysed by BirA family transcriptional regulator, biotin operon repressor / biotin---[acetyl-CoA-carboxylase] ligase: birA (Lm4b_01921).
Biotinyl-5'-AMP => Holo-[carboxylase]. Biotinyl-5'-AMP + Apo-[carboxylase] <=> AMP + Holo-[carboxylase] (R05145, EC 6.3.4.15). Catalysed by BirA family transcriptional regulator, biotin operon repressor / biotin---[acetyl-CoA-carboxylase] ligase: birA.
